A KEGG organism pathway
Organism: Corynebacterium pseudotuberculosis 42/02-A (Prokaryotes > Bacteria > Actinomycetota > Corynebacterium)
Derived from the reference map by orthology, which does not show that the pathway is active here.

Reactions
* 1-Acyl-sn-glycerol 3-phosphate => Phosphatidate. Phosphatidate + CoA <=> 1-Acyl-sn-glycerol 3-phosphate + Acyl-CoA (R02241, EC 2.3.1.51). Catalysed by 1-acyl-sn-glycerol-3-phosphate acyltransferase: plsC (Cp4202_1404).
* 1,2-Diacyl-sn-glycerol => Triacylglycerol. Triacylglycerol + CoA <=> 1,2-Diacyl-sn-glycerol + Acyl-CoA (R02251, EC 2.3.1.20). Catalysed by diacylglycerol O-acyltransferase / trehalose O-mycolyltransferase / mycolyltransferase Ag85: cmtB (Cp4202_1951).
* sn-Glycerol 3-phosphate => Glycerol. sn-Glycerol 3-phosphate + H2O <=> Glycerol + Orthophosphate (R00841, EC 3.1.3.21). Catalysed by glycerol-1-phosphatase: nagD (Cp4202_0951).
* Glycerol => sn-Glycerol 3-phosphate. ATP + Glycerol <=> ADP + sn-Glycerol 3-phosphate (R00847, EC 2.7.1.30). Catalysed by glycerol kinase: glpK (Cp4202_0092).
* Glycerone => Glycerone phosphate. Phosphoenolpyruvate + Glycerone <=> Pyruvate + Glycerone phosphate (R01012, EC 2.7.1.121). Catalysed by phosphoenolpyruvate---glycerone phosphotransferase subunit DhaK: dhaK (Cp4202_1051); phosphoenolpyruvate---glycerone phosphotransferase subunit DhaL: dhaL (Cp4202_1050); phosphoenolpyruvate---glycerone phosphotransferase subunit DhaM: levD (Cp4202_1049).
* D-Glycerate => 2-Phospho-D-glycerate. D-Glycerate + ATP <=> 2-Phospho-D-glycerate + ADP (R08572, EC 2.7.1.165). Catalysed by glycerate 2-kinase: glxK (Cp4202_1330).

Name of this pathway: Glycerolipid metabolism - Corynebacterium pseudotuberculosis 42/02-A
KEGG pathway cos00561
Class: Metabolism > Lipid metabolism
